One subsystem of 979627.3 (emmamglass/ProbioticsAndWomensHealth), a genome-scale metabolic model of Lachnoanaerobaculum orale: 5 reactions and 5 genes.
The model file names no subsystems; reactions are grouped by the subsystem or pathway that their identifiers have in BiGG, VMH, KEGG or MetaCyc, so a group may be only a fragment of its pathway.
Identifiers like lua:D4A81_01870 are KEGG genes, often of other species, which seem to stand in for this genome's matching genes.

1. Imidazole acetaldehyde:NAD+ oxidoreductase, EC 1.2.1.3
   Imidazole acetaldehyde + H2O + NAD <-> 4-Imidazoleacetate + NADH + 2 H+  (cytosol)
   Genes: lua:D4A81_01870 or lua:D4A81_05130

2. HISTIDPHOS-RXN, EC 3.1.3.15
   L-histidinol-phosphate + H2O -> L-Histidinol + Phosphate  (cytosol)
   Genes: pnp:IJ22_30660

3. Phosphoribosyl-Atp Pyrophosphatase, EC 3.6.1.31
   Phosphoribosyl-ATP + H2O -> Phosphoribosyl-AMP + PPi + 2 H+  (cytosol)
   Genes: bhu:bhn_I1354

4. 1-(5-phospho-D-ribosyl)-AMP 1,6-hydrolase, EC 3.5.4.19
   H2O + Phosphoribosyl-AMP <-> phosphoribosylformiminoaicar-phosphate  (cytosol)
   Genes: bhu:bhn_I1354

5. 5-Formiminotetrahydrofolate:L-glutamate N-formiminotransferase, EC 2.1.2.5
   5-Formiminotetrahydrofolate + L-Glutamate <-> N-Formimino-L-glutamate + Tetrahydrofolate  (cytosol)
   Genes: ttr:Tter_0694

Subsystem: Histidine metabolism